Squalene and cholesterol synthesis in Salmonella enterica subsp enterica serovar Agona str 35 H 08
Subsystem of AGORA2 Salmonella enterica subsp enterica serovar Agona str 35 H 08, a genome-scale metabolic model of Salmonella enterica subsp enterica serovar Agona str 35 H 08, version 2.01. It holds 4 reactions and 7 genes.

- (R)-5-Diphosphomevalonate + ATP -> ADP + Carbon dioxide + Isopentenyl diphosphate + hydrogenphosphate in the cytosol. Diphosphomevalonate Decarboxylase, Cytosol, encoded by WP_000137618.1. MetaNetX MNXR68753.
- Isopentenyl diphosphate <-> Dimethylallyl diphosphate in the cytosol. Isopentenyl-Diphosphate D-Isomerase (EC 5.3.3.2), encoded by WP_000133992.1 or SA35_RS08570. Rhea 23287; KEGG R01123; MetaNetX MNXR100796.
- Farnesyl diphosphate <-> alpha-Farnesene + Diphosphate in the cytosol. (2E,6E)-farnesyl-diphosphate diphosphate-lyase(alpha-farnesene-forming), encoded by WP_000918457.1 or SA35_RS21375.
- ATP + (R)-mevalonate -> (R)-5-phosphonatomevalonate(3-) + ADP + proton in the cytosol. Mevalonate Kinase (ATP) Cytosol, encoded by SA35_RS22555 or WP_001219283.1. MetaNetX MNXR3507.

Genes: WP_000137618.1, WP_000918457.1, SA35_RS21375, WP_000133992.1, SA35_RS08570, SA35_RS22555, WP_001219283.1